One subsystem of Lactobacillus delbrueckii subsp. bulgaricus ATCC 11842 = JCM 1002 (Tjmoutinho/Lactobacillus), a genome-scale metabolic model of Lactobacillus delbrueckii subsp. bulgaricus ATCC 11842 = JCM 1002: 6 reactions and 9 genes.
The model file names no subsystems; reactions are grouped by the subsystem or pathway that their identifiers have in BiGG, VMH, KEGG or MetaCyc, so a group may be only a fragment of its pathway.

reaction | equation | compartment | EC | gene rule | PMID
beta-Alanyl-N(pai)-methyl-L-histidine hydrolase | H2O + Anserine <=> beta-Alanine + 1-Methylhistidine | cytosol | 3.4.13.20, 3.4.13.5 | 390333_._12_._peg_._1153 or 390333_._12_._peg_._1154 or 390333_._12_._peg_._1887 | -
N-Formyl-L-aspartate amidohydrolase | H2O + N-Formyl-L-aspartate <=> L-Aspartate + Formate | cytosol | 3.5.1.15, 3.5.1.8 | 390333_._12_._peg_._1 | -
N-Formimino-L-glutamate formiminohydrolase | L-Glutamate + Formamide => H2O + N-Formimino-L-glutamate | cytosol | 3.5.3.8 | 390333_._12_._peg_._1820 | -
5-Formiminotetrahydrofolate:L-glutamate N-formiminotransferase | L-Glutamate + 5-Formiminotetrahydrofolate <=> Tetrahydrofolate + N-Formimino-L-glutamate | cytosol | 2.1.2.5 | 390333_._12_._peg_._2049 | -
L-histidine carboxy-lyase (histamine-forming) | H+ + L-Histidine <=> CO2 + Histamine | cytosol | 4.1.1.22, 4.1.1.28 | 390333_._12_._peg_._232 | -
D-erythro-1-(Imidazol-4-yl)glycerol 3-phosphate hydro-lyase | D-erythro-imidazol-glycerol-phosphate => H2O + imidazole acetol-phosphate | cytosol | 4.2.1.19 | 390333_._12_._peg_._2688 or 390333_._12_._peg_._2689 | -

Subsystem: Histidine metabolism